KBase model GCF_000012685.1: Lysine degradation
Organism: Myxococcus xanthus DK 1622
5 reactions and 15 genes.
The model file names no subsystems; reactions are grouped by the subsystem or pathway that their identifiers have in BiGG, VMH, KEGG or MetaCyc, so a group may be only a fragment of its pathway.

1. 6-Amino-2-oxohexanoate cyclation (rxn02916_c0)
   2-Oxo-6-aminocaproate => H2O + H+ + delta1-Piperideine-2-carboxylate  (cytosol)

2. L-Lysine 2,3-aminomutase (rxn00321_c0), EC 5.4.3.2
   L-Lysine <=> L-beta-Lysine  (cytosol)
   Genes: MXAN_RS22825 and MXAN_RS22830

3. (3S)-3,6-Diaminohexanoate 5,6-aminomutase (rxn02344_c0), EC 5.4.3.3
   L-beta-Lysine <=> (3S,5S)-3,5-Diaminocaproate  (cytosol)
   Genes: kamE [MXAN_RS21290] or kamD [MXAN_RS21300]

4. Butanoyl-CoA:(acceptor) 2,3-oxidoreductase (rxn00868_c0), EC 1.3.1.44, 1.3.8.1
   NADH + H+ + Crotonyl-CoA => NAD + Butyryl-CoA  (cytosol)
   Genes: MXAN_RS18420 and pigA [MXAN_RS20880] and MXAN_RS18240 and MXAN_RS14380 and MXAN_RS37220 and MXAN_RS14770 and MXAN_RS27215 and MXAN_RS28710 and MXAN_RS09940 and MXAN_RS18410

5. N6-(L-1,3-Dicarboxypropyl)-L-lysine:NAD+ oxidoreductase (rxn01662_c0), EC 1.5.1.9
   H2O + NAD + Saccharopine <=> NADH + L-Glutamate + H+ + 2-Aminoadipate 6-semialdehyde  (cytosol)
   Genes: MXAN_RS03995

Genes: MXAN_RS22825, MXAN_RS22830, MXAN_RS18420, pigA, MXAN_RS18240, MXAN_RS14380, MXAN_RS37220, MXAN_RS14770, MXAN_RS27215, MXAN_RS28710, MXAN_RS09940, MXAN_RS18410, kamE, kamD, MXAN_RS03995